Pathway: Fatty acid metabolism - Gimesia fumaroli
KEGG pathway gfm01212
Organism: Gimesia fumaroli (Prokaryotes > Bacteria > Planctomycetota > Gimesia)
Genes are placed on KEGG's reference pathway by orthology. The organism may not use every step.
Class: Pathway map

Fatty acid biosynthesis, elongation (module M00083, complete in this genome):
(1) Acetyl-[acyl-carrier protein] + Malonyl-[acyl-carrier protein] => Acetoacetyl-[acp]. Acetyl-[acyl-carrier protein] + Malonyl-[acyl-carrier protein] <=> Acetoacetyl-[acp] + CO2 + Acyl-carrier protein (R04355, EC 2.3.1.179). Catalysed by 3-oxoacyl-[acyl-carrier-protein] synthase II: fabF_1 (Enr17x_13190), fabF_2 (Enr17x_13200), fabF_3 (Enr17x_26170), fabF_4 (Enr17x_32110), fabF_5 (Enr17x_39250), fabF_6 (Enr17x_55570).
(2) Acetoacetyl-[acp] => (3R)-3-Hydroxybutanoyl-[acyl-carrier protein]. (3R)-3-Hydroxybutanoyl-[acyl-carrier protein] + NADP+ <=> Acetoacetyl-[acp] + NADPH + H+ (R04533, EC 1.1.1.100). Catalysed by 3-oxoacyl-[acyl-carrier protein] reductase: fabG_2 (Enr17x_14260), fabG_4 (Enr17x_20880), fabG_8 (Enr17x_55530).
(3) (3R)-3-Hydroxybutanoyl-[acyl-carrier protein] => But-2-enoyl-[acyl-carrier protein]. (3R)-3-Hydroxybutanoyl-[acyl-carrier protein] <=> But-2-enoyl-[acyl-carrier protein] + H2O (R04428, EC 4.2.1.59). Catalysed by 3-hydroxyacyl-[acyl-carrier-protein] dehydratase: fabZ_1 (Enr17x_03220), fabZ_2 (Enr17x_39210), fabZ_3 (Enr17x_55520), fabZ_4 (Enr17x_55560).
(4) But-2-enoyl-[acyl-carrier protein] => Butyryl-[acp]. Butyryl-[acp] + NAD+ <=> But-2-enoyl-[acyl-carrier protein] + NADH + H+ (R04429, EC 1.3.1.9). Catalysed by enoyl-[acyl-carrier protein] reductase I: fabI_1 (Enr17x_26270), fabI_2 (Enr17x_47900). Alternatively: Butyryl-[acp] + NADP+ <=> But-2-enoyl-[acyl-carrier protein] + NADPH + H+ (R04430, EC 1.3.1.10). Catalysed by enoyl-[acyl-carrier protein] reductase I: fabI_1, fabI_2.
(5) Butyryl-[acp] + Malonyl-[acyl-carrier protein] => 3-Oxohexanoyl-[acp]. Butyryl-[acp] + Malonyl-[acyl-carrier protein] <=> 3-Oxohexanoyl-[acp] + CO2 + Acyl-carrier protein (R04952, EC 2.3.1.179). Catalysed by 3-oxoacyl-[acyl-carrier-protein] synthase II: fabF_1, fabF_2, fabF_3, fabF_4, fabF_5, fabF_6.
(6) 3-Oxohexanoyl-[acp] => (3R)-3-Hydroxyhexanoyl-[acyl-carrier protein]. (3R)-3-Hydroxyhexanoyl-[acyl-carrier protein] + NADP+ <=> 3-Oxohexanoyl-[acp] + NADPH + H+ (R04953, EC 1.1.1.100). Catalysed by 3-oxoacyl-[acyl-carrier protein] reductase: fabG_2, fabG_4, fabG_8.
(7) (3R)-3-Hydroxyhexanoyl-[acyl-carrier protein] => trans-Hex-2-enoyl-[acp]. (3R)-3-Hydroxyhexanoyl-[acyl-carrier protein] <=> trans-Hex-2-enoyl-[acp] + H2O (R04954, EC 4.2.1.59). Catalysed by 3-hydroxyacyl-[acyl-carrier-protein] dehydratase: fabZ_1, fabZ_2, fabZ_3, fabZ_4.
(8) trans-Hex-2-enoyl-[acp] => Hexanoyl-[acp]. Hexanoyl-[acp] + NAD+ <=> trans-Hex-2-enoyl-[acp] + NADH + H+ (R04955, EC 1.3.1.9). Catalysed by enoyl-[acyl-carrier protein] reductase I: fabI_1, fabI_2. Alternatively: Hexanoyl-[acp] + NADP+ <=> trans-Hex-2-enoyl-[acp] + NADPH + H+ (R04956, EC 1.3.1.10). Catalysed by enoyl-[acyl-carrier protein] reductase I: fabI_1, fabI_2.
(9) Hexanoyl-[acp] + Malonyl-[acyl-carrier protein] => 3-Oxooctanoyl-[acp]. Hexanoyl-[acp] + Malonyl-[acyl-carrier protein] <=> 3-Oxooctanoyl-[acp] + CO2 + Acyl-carrier protein (R04957, EC 2.3.1.179). Catalysed by 3-oxoacyl-[acyl-carrier-protein] synthase II: fabF_1, fabF_2, fabF_3, fabF_4, fabF_5, fabF_6.
(10) 3-Oxooctanoyl-[acp] => (3R)-3-Hydroxyoctanoyl-[acyl-carrier protein]. (3R)-3-Hydroxyoctanoyl-[acyl-carrier protein] + NADP+ <=> 3-Oxooctanoyl-[acp] + NADPH + H+ (R04536, EC 1.1.1.100). Catalysed by 3-oxoacyl-[acyl-carrier protein] reductase: fabG_2, fabG_4, fabG_8.
(11) (3R)-3-Hydroxyoctanoyl-[acyl-carrier protein] => trans-Oct-2-enoyl-[acp]. (3R)-3-Hydroxyoctanoyl-[acyl-carrier protein] <=> trans-Oct-2-enoyl-[acp] + H2O (R04537, EC 4.2.1.59). Catalysed by 3-hydroxyacyl-[acyl-carrier-protein] dehydratase: fabZ_1, fabZ_2, fabZ_3, fabZ_4.
(12) trans-Oct-2-enoyl-[acp] => Octanoyl-[acp]. Octanoyl-[acp] + NAD+ <=> trans-Oct-2-enoyl-[acp] + NADH + H+ (R04958, EC 1.3.1.9). Catalysed by enoyl-[acyl-carrier protein] reductase I: fabI_1, fabI_2. Alternatively: Octanoyl-[acp] + NADP+ <=> trans-Oct-2-enoyl-[acp] + NADPH + H+ (R04959, EC 1.3.1.10). Catalysed by enoyl-[acyl-carrier protein] reductase I: fabI_1, fabI_2.
(13) Octanoyl-[acp] + Malonyl-[acyl-carrier protein] => 3-Oxodecanoyl-[acp]. Octanoyl-[acp] + Malonyl-[acyl-carrier protein] <=> 3-Oxodecanoyl-[acp] + CO2 + Acyl-carrier protein (R04960, EC 2.3.1.179). Catalysed by 3-oxoacyl-[acyl-carrier-protein] synthase II: fabF_1, fabF_2, fabF_3, fabF_4, fabF_5, fabF_6.
(14) 3-Oxodecanoyl-[acp] => (3R)-3-Hydroxydecanoyl-[acyl-carrier protein]. (3R)-3-Hydroxydecanoyl-[acyl-carrier protein] + NADP+ <=> 3-Oxodecanoyl-[acp] + NADPH (R04534, EC 1.1.1.100). Catalysed by 3-oxoacyl-[acyl-carrier protein] reductase: fabG_2, fabG_4, fabG_8.
(15) (3R)-3-Hydroxydecanoyl-[acyl-carrier protein] => trans-Dec-2-enoyl-[acp]. (3R)-3-Hydroxydecanoyl-[acyl-carrier protein] <=> trans-Dec-2-enoyl-[acp] + H2O (R04535, EC 4.2.1.59). Catalysed by 3-hydroxyacyl-[acyl-carrier-protein] dehydratase: fabZ_1, fabZ_2, fabZ_3, fabZ_4.
(16) trans-Dec-2-enoyl-[acp] => Decanoyl-[acp]. Decanoyl-[acp] + NAD+ <=> trans-Dec-2-enoyl-[acp] + NADH + H+ (R04961, EC 1.3.1.9). Catalysed by enoyl-[acyl-carrier protein] reductase I: fabI_1, fabI_2. Alternatively: Decanoyl-[acp] + NADP+ <=> trans-Dec-2-enoyl-[acp] + NADPH + H+ (R04962, EC 1.3.1.10). Catalysed by enoyl-[acyl-carrier protein] reductase I: fabI_1, fabI_2.
(17) Decanoyl-[acp] + Malonyl-[acyl-carrier protein] => 3-Oxododecanoyl-[acp]. Decanoyl-[acp] + Malonyl-[acyl-carrier protein] <=> 3-Oxododecanoyl-[acp] + CO2 + Acyl-carrier protein (R04963, EC 2.3.1.179). Catalysed by 3-oxoacyl-[acyl-carrier-protein] synthase II: fabF_1, fabF_2, fabF_3, fabF_4, fabF_5, fabF_6.
(18) 3-Oxododecanoyl-[acp] => (3R)-3-Hydroxydodecanoyl-[acyl-carrier protein]. (3R)-3-Hydroxydodecanoyl-[acyl-carrier protein] + NADP+ <=> 3-Oxododecanoyl-[acp] + NADPH + H+ (R04964, EC 1.1.1.100). Catalysed by 3-oxoacyl-[acyl-carrier protein] reductase: fabG_2, fabG_4, fabG_8.
(19) (3R)-3-Hydroxydodecanoyl-[acyl-carrier protein] => trans-Dodec-2-enoyl-[acp]. (3R)-3-Hydroxydodecanoyl-[acyl-carrier protein] <=> trans-Dodec-2-enoyl-[acp] + H2O (R04965, EC 4.2.1.59). Catalysed by 3-hydroxyacyl-[acyl-carrier-protein] dehydratase: fabZ_1, fabZ_2, fabZ_3, fabZ_4.
(20) trans-Dodec-2-enoyl-[acp] => Dodecanoyl-[acyl-carrier protein]. Dodecanoyl-[acyl-carrier protein] + NAD+ <=> trans-Dodec-2-enoyl-[acp] + NADH + H+ (R04724, EC 1.3.1.9). Catalysed by enoyl-[acyl-carrier protein] reductase I: fabI_1, fabI_2. Alternatively: Dodecanoyl-[acyl-carrier protein] + NADP+ <=> trans-Dodec-2-enoyl-[acp] + NADPH + H+ (R04725, EC 1.3.1.10). Catalysed by enoyl-[acyl-carrier protein] reductase I: fabI_1, fabI_2.
(21) Dodecanoyl-[acyl-carrier protein] + Malonyl-[acyl-carrier protein] => 3-Oxotetradecanoyl-[acp]. Dodecanoyl-[acyl-carrier protein] + Malonyl-[acyl-carrier protein] <=> 3-Oxotetradecanoyl-[acp] + CO2 + Acyl-carrier protein (R04726, EC 2.3.1.179). Catalysed by 3-oxoacyl-[acyl-carrier-protein] synthase II: fabF_1, fabF_2, fabF_3, fabF_4, fabF_5, fabF_6.
(22) 3-Oxotetradecanoyl-[acp] => (3R)-3-Hydroxytetradecanoyl-[acyl-carrier protein]. (3R)-3-Hydroxytetradecanoyl-[acyl-carrier protein] + NADP+ <=> 3-Oxotetradecanoyl-[acp] + NADPH + H+ (R04566, EC 1.1.1.100). Catalysed by 3-oxoacyl-[acyl-carrier protein] reductase: fabG_2, fabG_4, fabG_8.
(23) (3R)-3-Hydroxytetradecanoyl-[acyl-carrier protein] => trans-Tetradec-2-enoyl-[acp]. (3R)-3-Hydroxytetradecanoyl-[acyl-carrier protein] <=> trans-Tetradec-2-enoyl-[acp] + H2O (R04568, EC 4.2.1.59). Catalysed by 3-hydroxyacyl-[acyl-carrier-protein] dehydratase: fabZ_1, fabZ_2, fabZ_3, fabZ_4.
(24) trans-Tetradec-2-enoyl-[acp] => Tetradecanoyl-[acp]. Tetradecanoyl-[acp] + NAD+ <=> trans-Tetradec-2-enoyl-[acp] + NADH + H+ (R04966, EC 1.3.1.9). Catalysed by enoyl-[acyl-carrier protein] reductase I: fabI_1, fabI_2. Alternatively: Tetradecanoyl-[acp] + NADP+ <=> trans-Tetradec-2-enoyl-[acp] + NADPH + H+ (R04967, EC 1.3.1.10). Catalysed by enoyl-[acyl-carrier protein] reductase I: fabI_1, fabI_2.
(25) Tetradecanoyl-[acp] + Malonyl-[acyl-carrier protein] => 3-Oxohexadecanoyl-[acp]. Tetradecanoyl-[acp] + Malonyl-[acyl-carrier protein] <=> 3-Oxohexadecanoyl-[acp] + CO2 + Acyl-carrier protein (R04968, EC 2.3.1.179). Catalysed by 3-oxoacyl-[acyl-carrier-protein] synthase II: fabF_1, fabF_2, fabF_3, fabF_4, fabF_5, fabF_6.
(26) 3-Oxohexadecanoyl-[acp] => (3R)-3-Hydroxypalmitoyl-[acyl-carrier protein]. (3R)-3-Hydroxypalmitoyl-[acyl-carrier protein] + NADP+ <=> 3-Oxohexadecanoyl-[acp] + NADPH + H+ (R04543, EC 1.1.1.100). Catalysed by 3-oxoacyl-[acyl-carrier protein] reductase: fabG_2, fabG_4, fabG_8.
(27) (3R)-3-Hydroxypalmitoyl-[acyl-carrier protein] => trans-Hexadec-2-enoyl-[acp]. (3R)-3-Hydroxypalmitoyl-[acyl-carrier protein] <=> trans-Hexadec-2-enoyl-[acp] + H2O (R04544, EC 4.2.1.59). Catalysed by 3-hydroxyacyl-[acyl-carrier-protein] dehydratase: fabZ_1, fabZ_2, fabZ_3, fabZ_4.
(28) trans-Hexadec-2-enoyl-[acp] => Hexadecanoyl-[acp]. Hexadecanoyl-[acp] + NAD+ <=> trans-Hexadec-2-enoyl-[acp] + NADH + H+ (R04969, EC 1.3.1.9). Catalysed by enoyl-[acyl-carrier protein] reductase I: fabI_1, fabI_2. Alternatively: Hexadecanoyl-[acp] + NADP+ <=> trans-Hexadec-2-enoyl-[acp] + NADPH + H+ (R04970, EC 1.3.1.10). Catalysed by enoyl-[acyl-carrier protein] reductase I: fabI_1, fabI_2.

Fatty acid biosynthesis, initiation (module M00082, complete in this genome):
(1) Acetyl-CoA => Malonyl-CoA. ATP + Acetyl-CoA + HCO3- <=> ADP + Orthophosphate + Malonyl-CoA (R00742, EC 6.4.1.2). Catalysed by acetyl-CoA carboxylase, biotin carboxylase subunit: accC (Enr17x_03430); acetyl-CoA carboxylase carboxyl transferase subunit alpha: accA (Enr17x_22840); acetyl-CoA carboxylase carboxyl transferase subunit beta: accD (Enr17x_26380); acetyl-CoA carboxylase biotin carboxyl carrier protein: accB (Enr17x_03420).
(2) Malonyl-CoA => Malonyl-[acyl-carrier protein]. Malonyl-CoA + Acyl-carrier protein <=> CoA + Malonyl-[acyl-carrier protein] (R01626, EC 2.3.1.39). Catalysed by [acyl-carrier-protein] S-malonyltransferase: fabD (Enr17x_13170).
(3) From the substrate of step 1: Acetyl-CoA => Acetyl-[acyl-carrier protein]. Reaction R01624. No gene is listed for this step.
(4) Acetyl-[acyl-carrier protein] + Malonyl-[acyl-carrier protein] => Acetoacetyl-[acp]. Reaction R04355 (fabF_1, fabF_2, fabF_3, fabF_4, fabF_5, fabF_6), as in step 1 of module M00083.
- Alternative to steps 3-4: Acetyl-CoA + Malonyl-[acyl-carrier protein] => Acetoacetyl-[acp]. Acetyl-CoA + Malonyl-[acyl-carrier protein] <=> Acetoacetyl-[acp] + CoA + CO2 (R10707, EC 2.3.1.180). Catalysed by 3-oxoacyl-[acyl-carrier-protein] synthase III: fabH_2 (Enr17x_21870), fabH_3 (Enr17x_56700).

Further reactions:
- 3-Oxohexanoyl-CoA <=> Butanoyl-CoA + Acetyl-CoA. Acetyl-CoA + Butanoyl-CoA <=> CoA + 3-Oxohexanoyl-CoA (R01177, EC 2.3.1.9). Catalysed by acetyl-CoA C-acetyltransferase: Enr17x_36970.
- Acetoacetyl-CoA <=> Acetyl-CoA. 2 Acetyl-CoA <=> CoA + Acetoacetyl-CoA (R00238, EC 2.3.1.9). Catalysed by acetyl-CoA C-acetyltransferase: Enr17x_36970.
- Hexadecanoyl-[acp] => 3-Oxostearoyl-[acp]. Hexadecanoyl-[acp] + Malonyl-[acyl-carrier protein] <=> 3-Oxostearoyl-[acp] + Acyl-carrier protein + CO2 (R07762, EC 2.3.1.179). Catalysed by 3-oxoacyl-[acyl-carrier-protein] synthase II: fabF_1, fabF_2, fabF_3, fabF_4, fabF_5, fabF_6.
- 3-Oxostearoyl-[acp] => (3R)-3-Hydroxyoctadecanoyl-[acyl-carrier protein]. 3-Oxostearoyl-[acp] + NADPH + H+ <=> (3R)-3-Hydroxyoctadecanoyl-[acyl-carrier protein] + NADP+ (R07763, EC 1.1.1.100). Catalysed by 3-oxoacyl-[acyl-carrier protein] reductase: fabG_2, fabG_4, fabG_8.
- (3R)-3-Hydroxyoctadecanoyl-[acyl-carrier protein] => (2E)-Octadecenoyl-[acp]. (3R)-3-Hydroxyoctadecanoyl-[acyl-carrier protein] <=> (2E)-Octadecenoyl-[acp] + H2O (R07764, EC 2.3.1.-, 4.2.1.-). Catalysed by 3-hydroxyacyl-[acyl-carrier-protein] dehydratase: fabZ_1, fabZ_2, fabZ_3, fabZ_4.
- (2E)-Octadecenoyl-[acp] => Octadecanoyl-[acyl-carrier protein]. (2E)-Octadecenoyl-[acp] + NADH + H+ <=> Octadecanoyl-[acyl-carrier protein] + NAD+ (R07765, EC 1.3.1.9). Catalysed by enoyl-[acyl-carrier protein] reductase I: fabI_1, fabI_2.

Modules complete in this genome:
- Fatty acid biosynthesis, initiation (M00082)
- Fatty acid biosynthesis, elongation (M00083)
